AGORA2 Bacillus sp B jedd: Starch and sucrose metabolism
Organism: Bacillus sp B jedd
19 reactions and 12 genes.

1. 1,4-beta-D-Glucan glucohydrolase (BGLA), EC 3.2.1.21
   cellobiose + H2O -> 2 D-glucose  (cytosol)
   Genes: BN1002_RS06200
   MetaNetX MNXR6106

2. Maltose phosphorylase (MLTP4), EC 2.4.1.8
   Maltose + phosphate <-> beta D-Glucose 1-phosphate + D-glucose  (cytosol)
   Genes: BN1002_RS11020
   MetaNetX MNXR93724

3. Maltodextrin glucosidase (dextrin) (DEXTRINASE), EC 3.2.1.20
   Dextrin + 5 H2O -> 6 D-glucose  (cytosol)
   Genes: BN1002_RS02800
   MetaNetX MNXR94314

4. glycogen synthase (ADPGlc) (GLCS1), EC 2.4.1.21
   ADP alpha-D-glucoside(2-) -> ADP + Glycogen + H+  (cytosol)
   Genes: BN1002_RS11025
   MetaNetX MNXR80378

5. glycogen phosphorylase (GLCP)
   Glycogen + phosphate -> D-Glucose 1-phosphate  (cytosol)
   Genes: BN1002_RS11020
   MetaNetX MNXR93939

6. Maltodextrin phosphorylase (maltopentaose) (MLTP1), EC 2.4.1.1
   maltopentaose + phosphate <-> D-Glucose 1-phosphate + Maltotetraose  (cytosol)
   Genes: BN1002_RS11020
   MetaNetX MNXR83380

7. Maltodextrin phosphorylase (maltohexaose) (MLTP2), EC 2.4.1.1
   Maltohexaose + phosphate <-> D-Glucose 1-phosphate + maltopentaose  (cytosol)
   Genes: BN1002_RS11020
   MetaNetX MNXR39735

8. Maltodextrin glucosidase (maltopentaose) (MLTG3), EC 3.2.1.1
   H2O + maltopentaose -> D-glucose + Maltotetraose  (cytosol)
   Genes: BN1002_RS05520
   MetaNetX MNXR93798

9. Maltodextrin glucosidase (maltotetraose) (MLTG2), EC 3.2.1.1
   H2O + Maltotetraose -> D-glucose + maltotriose  (cytosol)
   Genes: BN1002_RS02800
   MetaNetX MNXR94228

10. Maltodextrin Glucosidase (Maltotriose) (MLTG1), EC 3.2.1.20
   H2O + maltotriose -> D-glucose + Maltose  (cytosol)
   Genes: BN1002_RS05520
   MetaNetX MNXR101619

11. Alpha-Glucosidase (MALT), EC 3.2.1.20
   H2O + Maltose -> 2 D-glucose  (cytosol)
   Genes: (BN1002_RS04375 or BN1002_RS03120) or BN1002_RS05520
   KEGG R00028; MetaNetX MNXR101350

12. maltose O-acetyltransferase (MALTATr), EC 2.3.1.79
   Acetyl-CoA + Maltose <-> Acetyl-maltose + CoA  (cytosol)
   Genes: BN1002_RS01910
   MetaNetX MNXR3392

13. maltose trehalose isomerase (MTI), EC 5.4.99.16
   Trehalose <-> Maltose  (cytosol)
   Genes: BN1002_RS23850
   MetaNetX MNXR3648

14. maltodextrin phosphorylase (MLTP5)
   Maltotetraose + phosphate -> D-Glucose 1-phosphate + maltotriose  (cytosol)
   Genes: BN1002_RS11020

15. Isomaltose 6-alpha-D-glucanohydrolase (ISOMALT), EC 3.2.1.10
   H2O + Isomaltose, Brachiose -> 2 D-glucose  (cytosol)
   Genes: BN1002_RS02800
   MetaNetX MNXR93734

16. Maltodextrin glucosidase (maltoheptaose) (MLTG5), EC 3.2.1.1
   H2O + maltoheptaose -> D-glucose + Maltohexaose  (cytosol)
   Genes: BN1002_RS02800
   MetaNetX MNXR94230

17. Maltodextrin glucosidase (maltohexaose) (MLTG4), EC 3.2.1.1
   H2O + Maltohexaose -> D-glucose + maltopentaose  (cytosol)
   Genes: BN1002_RS05520
   MetaNetX MNXR94229

18. trehalose-6-phosphate hydrolase (TRE6PH), EC 3.2.1.93
   H2O + alpha,alpha-Trehalose 6-phosphate -> D-Glucose 6-phosphate + D-glucose  (cytosol)
   Genes: BN1002_RS19030
   MetaNetX MNXR93690

19. Alpha, Alpha-Trehalase (TREH), EC 3.2.1.28
   H2O + Trehalose -> 2 D-glucose  (cytosol)
   Genes: BN1002_RS16225 or BN1002_RS17295
   KEGG R06103; MetaNetX MNXR95163

Genes: BN1002_RS06200, BN1002_RS02800, BN1002_RS11020, BN1002_RS11025, BN1002_RS04375, BN1002_RS03120, BN1002_RS05520, BN1002_RS01910, BN1002_RS23850, BN1002_RS19030, BN1002_RS16225, BN1002_RS17295